# Novobiocin biosynthesis - Hydrogenophaga sp. RAC07
KEGG pathway hyr00401
Organism: Hydrogenophaga sp. RAC07 (Prokaryotes > Bacteria > Betaproteobacteria > Hydrogenophaga)
Projected from a reference pathway through KEGG orthologs, so not all of it need apply to this organism.
Only part of this genome's gene assignments is listed here.
Class: Metabolism > Biosynthesis of other secondary metabolites

## Reactions
* L-Tyrosine <=> 3-(4-Hydroxyphenyl)pyruvate. L-Tyrosine + 2-Oxoglutarate <=> 3-(4-Hydroxyphenyl)pyruvate + L-Glutamate (R00734, EC 2.6.1.57, 2.6.1.9). Catalysed by histidinol-phosphate aminotransferase: BSY239_2009, hisC (BSY239_3083); aromatic-amino-acid transaminase: BSY239_1505.
* Prephenate => 3-(4-Hydroxyphenyl)pyruvate. Prephenate + NAD+ <=> 3-(4-Hydroxyphenyl)pyruvate + CO2 + NADH + H+ (R01728, EC 1.3.1.12). Catalysed by prephenate dehydrogenase: BSY239_1119.
